# ABC transporters - Mesomycoplasma hyopneumoniae 7422
KEGG pathway mhyo02010
Organism: Mesomycoplasma hyopneumoniae 7422 (Prokaryotes > Bacteria > Mycoplasmatota > Mesomycoplasma)
Derived from the reference map by orthology, which does not show that the pathway is active here.
Class: Environmental Information Processing > Membrane transport

The ATP-binding cassette (ABC) transporters form one of the largest known protein families, and are widespread in bacteria, archaea, and eukaryotes. They couple ATP hydrolysis to active transport of a wide variety of substrates such as ions, sugars, lipids, sterols, peptides, proteins, and drugs. The structure of a prokaryotic ABC transporter usually consists of three components; typically two integral membrane proteins each having six transmembrane segments, two peripheral proteins that bind and hydrolyze ATP, and a periplasmic (or lipoprotein) substrate-binding protein. Many of the genes for the three components form operons as in fact observed in many bacterial and archaeal genomes. On the other hand, in a typical eukaryotic ABC transporter, the membrane spanning protein and the ATP-binding protein are fused, forming a multi-domain protein with the membrane-spanning domain (MSD) and the nucleotide-binding domain (NBD).

Interactions and regulation (reference wiring, genes placed by orthology)
* Key: -> activation, -| inhibition, => induced expression, =| repressed expression, --- binding, -+- dissociation, ..> indirect effect, -/- lost interaction, ... state change.
* Orthophosphoric monoester is linked to the complex of MHL_1334 [phnC] + MHL_2694 [phnE] + MHL_2948 [phnD] (relation type not given)
* Spermidine/Putrescine is linked to the complex of potA + potB + potC + MHL_3102 [potD] (relation type not given)
* Oligopeptide is linked to the complex of oppF/MHL_3301 [oppF] + oppD/MHL_3406 [oppD] + oppC/MHL_3184 [oppC] + oppB/MHL_3065 [oppB] + MHL_3129 [oppA] (relation type not given)
* Adenosine/Inosine/Uridine is linked to the complex of xylF + MHL_2954 [nupC] + MHL_2283 [nupA] + MHL_2971 [nupB] (relation type not given)
* AI-2/D-Ribose/D-Xylose is linked to the complex of mglA + MHL_3008 [rbsC] + rbsB (relation type not given)
* Biotin is linked to the complex of MHL_3200 [ecfT] + MHL_3324 [ecfA1] + MHL_1029 [ecfA2] (relation type not given)

Genes
* MHL_1334: phosphonate transport system ATP-binding protein [K02041; EC 7.3.2.2]
* MHL_2694: ABC transport system permease protein p69 [K02042]
* MHL_2948: phosphonate transport system substrate-binding protein [K02044]
* xylF (MHL_2997): basic membrane protein A and related proteins [K07335]
* rbsB (MHL_0882): ribose transport system substrate-binding protein [K10439]
* MHL_3008: ribose transport system permease protein [K10440]
* mglA (MHL_3363): ribose transport system ATP-binding protein [K10441; EC 7.5.2.7]
* MHL_3130: putative multiple sugar transport system substrate-binding protein [K10546]
* xylH (MHL_3117): putative multiple sugar transport system permease protein [K10547]
* xylG (MHL_3396): putative multiple sugar transport system ATP-binding protein [K10548; EC 7.5.2.-]
* MHL_3301: oligopeptide transport system ATP-binding protein [K10823]
* oppF (MHL_3407): oligopeptide transport system ATP-binding protein [K10823]
* MHL_3102: spermidine/putrescine transport system substrate-binding protein [K11069]
* potC (MHL_3304): spermidine/putrescine transport system permease protein [K11070]
* potB (MHL_3303): spermidine/putrescine transport system permease protein [K11071]
* potA (MHL_2030): spermidine/putrescine transport system ATP-binding protein [K11072; EC 7.6.2.11]
* MHL_3129: oligopeptide transport system substrate-binding protein [K15580]
* MHL_3065: oligopeptide transport system permease protein [K15581]
* oppB (MHL_3181): oligopeptide transport system permease protein [K15581]
* oppC (MHL_2868): oligopeptide transport system permease protein [K15582]
* MHL_3184: oligopeptide transport system permease protein [K15582]
* oppD (MHL_3298): oligopeptide transport system ATP-binding protein [K15583]
* MHL_3406: oligopeptide transport system ATP-binding protein [K15583]
* MHL_3200: energy-coupling factor transport system permease protein [K16785]
* MHL_3324: energy-coupling factor transport system ATP-binding protein [K16786; EC 7.-.-.-]
* MHL_1029: energy-coupling factor transport system ATP-binding protein [K16787; EC 7.-.-.-]
* MHL_2971: general nucleoside transport system permease protein [K23535]
* MHL_2954: general nucleoside transport system permease protein [K23536]
* MHL_2283: general nucleoside transport system ATP-binding protein [K23537]
